One subsystem of Path2Models BMID000000142095, a genome-scale metabolic model of Lactobacillus helveticus R0052: 2 reactions and 2 genes.
The model assigns no subsystems; reactions are grouped by the KEGG pathway of their KEGG reaction, so a group may be only a fragment of its pathway. Arrows are two-way because the pipeline did not curate directions.

reaction | equation | compartment | EC | gene rule | PMID
acetaldehyde:NAD+ oxidoreductase (CoA-acetylating) | H(+) + NADH(2-) + acetyl-CoA(4-) ⇌ CoA + acetaldehyde + NAD(+) | intracellular | 1.2.1.10 | R0052_09445 | -
2-Hydroxy-5-methyl-cis,cis-muconate 2-Oxo-5-methyl-cis-muconate isomerase | 2-Hydroxy-5-methyl-cis,cis-muconate ⇌ 5-methyl-2-oxo-3-hexene-1,6-dioate | intracellular | 5.3.2.- | R0052_04355 | -

Subsystem: Xylene degradation